YL44 (AGStecher/OMM12-Resource): di-trans,poly-cis-undecaprenyl phosphate biosynthesis
Organism: Akkermansia muciniphila
9 reactions and 2 genes.

reaction | equation | compartment | EC | gene rule | PMID
(2E,6E)-farnesyl-diphosphate:isopentenyl-diphosphate cistransferase (adding 8 isopentenyl units) | 7 Isopentenyldiphosphate + trans,trans,cis-Geranylgeranyl diphosphate => 7 PPi + 7 H+ + Bactoprenyl diphosphate | cytosol | 2.5.1.31 | QQR33343_1 | -
Undecaprenyl-diphosphate phosphohydrolase | H2O + Bactoprenyl diphosphate => Phosphate + 2 H+ + Undecaprenylphosphate | cytosol | 3.6.1.27 | QQR33978_1 | -
trans,trans,cis-geranylgeranyl-diphosphate:isopentenyl-diphosphate | H+ + Isopentenyldiphosphate + trans,trans,cis-Geranylgeranyl diphosphate => PPi + ditrans,dicis-Pentaprenyl diphosphate | cytosol | 2.5.1.31 | QQR33343_1 | -
ditrans,dicis-pentaprenyl-diphosphate:isopentenyl-diphosphate | Isopentenyldiphosphate + ditrans,dicis-Pentaprenyl diphosphate => PPi + H+ + ditrans,tricis-Hexaprenyl diphosphate | cytosol | 2.5.1.31 | QQR33343_1 | -
ditrans,tricis-hexaprenyl-diphosphate:isopentenyl-diphosphate | Isopentenyldiphosphate + ditrans,tricis-Hexaprenyl diphosphate => PPi + H+ + ditrans,tetracis-Heptaprenyl diphosphate | cytosol | 2.5.1.31 | QQR33343_1 | -
ditrans,tetracis-heptaprenyl-diphosphate:isopentenyl-diphosphate | Isopentenyldiphosphate + ditrans,tetracis-Heptaprenyl diphosphate => PPi + H+ + ditrans,pentacis-Octaprenyl diphosphate | cytosol | 2.5.1.31 | QQR33343_1 | -
ditrans,pentacis-octaprenyl-diphosphate:isopentenyl-diphosphate | Isopentenyldiphosphate + ditrans,pentacis-Octaprenyl diphosphate => PPi + H+ + ditrans,hexacis-Nonaprenyl diphosphate | cytosol | 2.5.1.31 | QQR33343_1 | -
ditrans,hexacis-nonaprenyl-diphosphate:isopentenyl-diphosphate | Isopentenyldiphosphate + ditrans,hexacis-Nonaprenyl diphosphate => PPi + 3 H+ + all trans Decaprenyl diphosphate | cytosol | 2.5.1.31 | QQR33343_1 | -
Di-trans-poly-cis-decaprenylcistransferase | Isopentenyldiphosphate + all trans Decaprenyl diphosphate => PPi + H+ + Bactoprenyl diphosphate | cytosol | 2.5.1.31 | QQR33343_1 | -